One subsystem of modelseedpy_model (C-CoMP-STC/GEM-mit1002), a genome-scale metabolic model of an organism or community that the file does not name: 11 reactions and 10 genes.
The model file names no subsystems; reactions are grouped by the subsystem or pathway that their identifiers have in BiGG, VMH, KEGG or MetaCyc, so a group may be only a fragment of its pathway.

- N-Succinyl-L-2,6-diaminopimelate + H2O ⇌ Succinate + LL-2,6-Diaminopimelate in the cytosol. N-Succinyl-LL-2,6-diaminoheptanedioate amidohydrolase (EC 3.5.1.18), encoded by 1482 or 2663.
- LL-2,6-Diaminopimelate ⇌ meso-2,6-Diaminopimelate in the cytosol. LL-2,6-Diaminoheptanedioate 2-epimerase (EC 5.1.1.7), encoded by 153.
- UDP-N-acetylmuramoyl-L-alanyl-D-glutamate + ATP + meso-2,6-Diaminopimelate → UDP-N-acetylmuramoyl-L-alanyl-D-gamma-glutamyl-meso-2-6-diaminopimelate + ADP + Phosphate + H+ in the cytosol. UDP-N-acetylmuramoyl-L-alanyl-D-glutamate:(L)-meso-2,6-diaminoheptanedioate gamma-ligase (ADP-forming) (EC 6.3.2.13), encoded by 2927.
- ATP + Ala-Ala + UDP-N-acetylmuramoyl-L-alanyl-D-gamma-glutamyl-meso-2-6-diaminopimelate → ADP + Phosphate + H+ + UDP-N-acetylmuramoyl-L-alanyl-D-glutamyl-6-carboxy-L-lysyl-D-alanyl- D-alanine in the cytosol. UDP-N-acetylmuramoyl-L-alanyl-D-glutamyl-meso-2,6-diaminoheptanedioate:D-alanyl-D-alanine ligase(ADP-forming) (EC 6.3.2.10, 6.3.2.15), encoded by 2926.
- H+ + meso-2,6-Diaminopimelate → CO2 + L-Lysine in the cytosol. meso-2,6-diaminoheptanedioate carboxy-lyase (L-lysine-forming) (EC 4.1.1.20), encoded by 154.
- Pyruvate + L-Aspartate4-semialdehyde ⇌ (2S,4S)-4-Hydroxy-2,3,4,5-tetrahydrodipicolinate + H2O + H+ in the cytosol. L-aspartate-4-semialdehyde hydro-lyase [adding pyruvate and cyclizing; (2S,4S)-4-hydroxy-2,3,4,5-tetrahydrodipicolinate-forming] (EC 4.3.3.7), encoded by 165 or 2122.
- H2O + NADP + tetrahydrodipicolinate ⇌ NADPH + H+ + (2S,4S)-4-Hydroxy-2,3,4,5-tetrahydrodipicolinate in the cytosol. 2,3,4,5-tetrahydrodipicolinate:NADP+ 4-oxidoreductase, encoded by 1412.
- H2O + NAD + tetrahydrodipicolinate ⇌ NADH + H+ + (2S,4S)-4-Hydroxy-2,3,4,5-tetrahydrodipicolinate in the cytosol. 2,3,4,5-tetrahydrodipicolinate:NAD+ 4-oxidoreductase (EC 1.17.1.8), encoded by 1412.
- L-2-Amino-6-oxopimelate → H2O + H+ + tetrahydrodipicolinate in the cytosol. rxn03012 (EC 3.5.99.-), no gene assigned.
- tetrahydrodipicolinate + H2O + Succinyl-CoA → N-Succinyl-L-2-amino-6-oxopimelate + CoA in the cytosol. Succinyl-CoA:2,3,4,5-tetrahydropyridine-2,6-dicarboxylate N-succinyltransferase (EC 2.3.1.117), encoded by 975.
- NADP + tetrahydrodipicolinate ⇌ NADPH + H+ + Dihydrodipicolinate in the cytosol. 2,3,4,5-Tetrahydrodipicolinate:NADP+ oxidoreductase (EC 1.3.1.26), encoded by 1412.

Genes: 153, 2927, 154, 2926, 975, 1412, 1482, 2663, 165, 2122

Subsystem: Lysine biosynthesis